Pathway: Shigellosis - Klebsiella sp. LTGPAF-6F
KEGG pathway kll05131
Organism: Klebsiella sp. LTGPAF-6F (Prokaryotes > Bacteria > Enterobacteria > Klebsiella)
The steps and any description are KEGG's general ones. This genome's genes are matched to them by orthology.
Class: Human Diseases > Infectious disease: bacterial

[Genes]
BJF97_00340: fimbrial protein [K07345]
BJF97_00365: fimbrial protein [K07345]
BJF97_01815: fimbrial protein [K07345]
BJF97_03100: fimbrial protein [K07345]
BJF97_05475: fimbrial protein [K07345]
BJF97_16470: ferrous iron transporter B [K07345]
BJF97_16485: fimbrial protein [K07345]
BJF97_16955: fimbrial protein [K07345]
BJF97_16970: ferrous iron transporter B [K07345]
fimA (BJF97_19015): type-1 fimbrial protein subunit A [K07345]
BJF97_20500: fimbrial protein [K07345]
BJF97_22355: fimbrial protein [K07345]
BJF97_22370: fimbrial protein [K07345]
BJF97_22510: fimbrial protein [K07345]
BJF97_22525: fimbrial protein [K07345]
BJF97_24110: fimbrial protein [K07345]
BJF97_24115: fimbrial protein [K07345]
BJF97_24130: ferrous iron transporter B [K07345]
